Arginine and proline metabolism in Arabidopsis thaliana
Subsystem of Model Exported from COBRA Toolbox (emilpaulitz/PCM), a genome-scale metabolic model of Arabidopsis thaliana. It holds 25 reactions and 31 genes.

reaction | equation | compartment | EC | gene rule | PMID
R01248: L-proline:NAD+ 5-oxidoreductase | NAD+ + L-Proline <=> NADH + 2 H+, proton + (S)-1-pyrroline-5-carboxylate | chloroplast | 1.5.1.2 | - | -
R00239: ATP:L-glutamate 5-phosphotransferase | Adenosine 5-triphosphate + Glutamate + 2 H+, proton => Adenosine 5-diphosphate + L-gamma-glutamyl | chloroplast | 2.7.2.11 | P5CS1 or P5CS2 | -
R02649: ATP:N-acetyl-L-glutamate 5-phosphotransferase | Adenosine 5-triphosphate + H+, proton + N-Acetyl-L-glutamate <=> Adenosine 5-diphosphate + N-Acetyl-L-glutamate 5-phosphate | chloroplast | 2.7.2.8 | NAGK | -
R03443: N-acetyl-L-glutamate-5-semialdehyde:NADP+ 5-oxidoreductase (phosphrylating) | NADP+ + Orthophosphate + H+, proton + N-Acetyl-L-glutamate 5-semialdehyde <=> NADPH + N-Acetyl-L-glutamate 5-phosphate | chloroplast | 1.2.1.38 | AT2G19940 | -
R03313: L-glutamate-5-semialdehyde:NADP+ 5-oxidoreductase (phosphorylating) | NADPH + L-gamma-glutamyl => NADP+ + Orthophosphate + H+, proton + L-glutamic | chloroplast | 1.2.1.41 | P5CS1 or P5CS2 | -
R01086: 2-(Nomega-L-arginino)succinate arginine-lyase (fumarate-forming) | N-(L-Arginino)succinate <=> L-Arginine + 2 H+, proton + Fumarate | chloroplast | 4.3.2.1 | AT5G10920 | -
R00551: L-arginine amidinohydrolase | H2O, water + L-Arginine <=> L-Ornithine + Urea | chloroplast | 3.5.3.1 | ARGAH2 | -
R01398: Carbamoyl-phosphate:L-ornithine carbamoyltransferase | L-Ornithine + Carbamoyl phosphate <=> Orthophosphate + L-Citrulline | chloroplast | 2.1.3.3 | OTC | -
R01954: L-Citrulline:L-aspartate ligase (AMP-forming) | Adenosine 5-triphosphate + Aspartate + L-Citrulline => Diphosphate, Pyrophosphate + Adenosine 5-monophosphate + N-(L-Arginino)succinate | chloroplast | 6.3.4.5 | AT4G24830 | -
R00667: L-ornithine:2-oxo-acid aminotransferase | alpha-Ketoglutarate, 2-Oxoglutarate + L-Ornithine + H+, proton <=> Glutamate + L-glutamic | chloroplast | 2.6.1.13 | GRMZM2G119583_T02.CDS or GRMZM2G119583_T01.CDS or GRMZM2G005973_T01.CDS | -
R00258: L-alanine:2-oxoglutarate aminotransferase | alpha-Ketoglutarate, 2-Oxoglutarate + L-Alanine <=> Pyruvate + Glutamate | chloroplast | 2.6.1.2 | AlaAT1 or GGT1 or AOAT2 | -
R00355: L-Aspartate:2-oxoglutarate aminotransferase | alpha-Ketoglutarate, 2-Oxoglutarate + Aspartate <=> Glutamate + Oxaloacetate | chloroplast | 2.6.1.1 | AAT or ASP5 | -
R02282: N2-Acetyl-L-ornithine:L-glutamate N-acetyltransferase | Glutamate + H+, proton + N-Acetylornithine => L-Ornithine + N-Acetyl-L-glutamate | chloroplast | 2.3.1.35 | AT2G37500 | -
R00259: acetyl-CoA:L-glutamate N-acetyltransferase | [FA0705] CoA 2:0 [Acetyl coenzyme A] + Glutamate + H+, proton <=> CoA + N-Acetyl-L-glutamate | chloroplast | 2.3.1.1 | AT2G37500 or NAGS2 or NAGS1 | -
R02283: N2-Acetyl-L-ornithine:2-oxoglutarate aminotransferase | alpha-Ketoglutarate, 2-Oxoglutarate + H+, proton + N-Acetylornithine <=> Glutamate + N-Acetyl-L-glutamate 5-semialdehyde | chloroplast | 2.6.1.11 | WIN1 | -
R00248: L-glutamate:NADP+ oxidoreductase (deaminating) | H2O, water + NADP+ + Glutamate <=> NADPH + Ammonia + alpha-Ketoglutarate, 2-Oxoglutarate + H+, proton | chloroplast | 1.4.1.13, 1.4.1.3, 1.4.1.4 | P28998 | -
R00243: L-glutamate:NAD+ oxidoreductase (deaminating) | H2O, water + NAD+ + Glutamate <=> NADH + Ammonia + alpha-Ketoglutarate, 2-Oxoglutarate + H+, proton | chloroplast | 1.4.1.14, 1.4.1.2, 1.4.1.3 | GLT1 | -
R03314: (spontaneous) | L-glutamic <=> H2O, water + H+, proton + (S)-1-pyrroline-5-carboxylate | chloroplast | - | - | -
R00256: L-glutamine amidohydrolase | H2O, water + Glutamine => Ammonia + Glutamate | chloroplast | 1.4.7.1, 2.6.1.85, 6.3.4.2, 6.3.5.5 | emb1997 or GLU2 or GLU1 or GLT1 | -
CBPS_h: CBP synthase | H2O, water + 2 Adenosine 5-triphosphate + Glutamine + Bicarbonate => 2 Adenosine 5-diphosphate + Orthophosphate + Glutamate + 2 H+, proton + Carbamoyl phosphate | chloroplast | 6.3.5.5 | CARB and CARA | -
R01251: L-proline:NADP+ 5-oxidoreductase | NADP+ + L-Proline <=> NADPH + 2 H+, proton + (S)-1-pyrroline-5-carboxylate | chloroplast | 1.5.1.2 | - | -
R00149: carbon-dioxide:ammonia ligase (ADP-forming,carbamate-phosphorylating) | H2O, water + 2 Adenosine 5-triphosphate + CO2, carbon dioxide + Ammonia => 2 Adenosine 5-diphosphate + Orthophosphate + 3 H+, proton + Carbamoyl phosphate | chloroplast | 6.3.4.16 | CARB | -
R01157: agmatine amidinohydrolase | H2O, water + Agmatine => Urea + Putrescine | chloroplast | 3.5.3.11 | ARGAH2 | -
R00669: N2-acetyl-L-ornithine amidohydrolase | H2O, water + N-Acetylornithine => Acetate + L-Ornithine + H+, proton | chloroplast | 3.5.1.14, 3.5.1.16 | Potri.001G143200 or Potri.003G091100 | -
R00566: L-arginine carboxy-lyase (agmatine-forming) | L-Arginine => CO2, carbon dioxide + Agmatine | chloroplast | 4.1.1.19 | ADC2 or ADC1 | -

Genes: P5CS1, P5CS2, emb1997, GLU2, GLU1, GLT1, AlaAT1, GGT1, AOAT2, AAT, ASP5, AT5G10920, OTC, AT4G24830, AT2G37500, WIN1, NAGK, AT2G19940, CARB, CARA, P28998, NAGS2, NAGS1, ARGAH2, ADC2, ADC1, GRMZM2G119583_T02.CDS, GRMZM2G119583_T01.CDS, GRMZM2G005973_T01.CDS, Potri.001G143200, Potri.003G091100